One subsystem of AGORA2 Streptococcus agalactiae GB00555, a genome-scale metabolic model of Streptococcus agalactiae GB00555, version 2.01: 120 reactions and 9 genes.

- 10-methyl-undecanoyl-ACP + H+ + Malonyl-[acyl-carrier protein] -> 12-methyl-3-oxo-tridecanoyl-ACP + acyl carrier protein + CO2 in the cytosol. 10-methyl-undecanoyl-ACPmalonyl-[acyl-carrier-protein] C-acyltransferase (decarboxylating) (EC 2.3.1.41), encoded by (SAG0328_RS120115 or SAG0328_RS112225) and SAG0328_RS112250. MetaNetX MNXR47572.
- 12-methyl-3-oxo-tridecanoyl-ACP + H+ + NADPH <-> 12-methyl-3-hydroxy-tridecanoyl-ACP + NADP+ in the cytosol. 12-methyl-3-oxo-tridecanoyl-ACPNADP+ oxidoreductase (EC 1.1.1.100), encoded by SAG0328_RS120150 or SAG0328_RS112230. MetaNetX MNXR27700.
- 12-methyl-tridecanoyl-ACP + H+ + Malonyl-[acyl-carrier protein] -> 14-methyl-3-oxo-pentadecanoyl-ACP + acyl carrier protein + CO2 in the cytosol. 12-methyl-tridecanoyl-ACPmalonyl-[acyl-carrier-protein] C-acyltransferase (decarboxylating) (EC 2.3.1.41), encoded by (SAG0328_RS112225 or SAG0328_RS120115) and SAG0328_RS112250. MetaNetX MNXR47573.
- 14-methyl-3-oxo-pentadecanoyl-ACP + H+ + NADPH <-> 14-methyl-3-hydroxy-pentadecanoyl-ACP + NADP+ in the cytosol. 14-methyl-3-oxo-pentadecanoyl-ACPNADP+ oxidoreductase (EC 1.1.1.100), encoded by SAG0328_RS112230 or SAG0328_RS120150. MetaNetX MNXR27704.
- 2-methylpropionyl-ACP,isobutyryl-ACP + H+ + Malonyl-[acyl-carrier protein] -> 4-methyl-3-oxo-pentanoyl-ACP + acyl carrier protein + CO2 in the cytosol. 2-methylpropionyl-ACPmalonyl-[acyl-carrier-protein] C-acyltransferase (decarboxylating) (EC 2.3.1.41), encoded by (SAG0328_RS112225 or SAG0328_RS120115) and SAG0328_RS112250. MetaNetX MNXR47568.
- 4-methyl-3-oxo-pentanoyl-ACP + H+ + NADPH <-> 4-methyl-3-hydroxy-pentanoyl-ACP + NADP+ in the cytosol. 4-methyl-3-oxo-pentanoyl-ACPNADP+ oxidoreductase (EC 1.1.1.100), encoded by SAG0328_RS112230 or SAG0328_RS120150. MetaNetX MNXR27684.
- 3-methylbutanoyl-ACP,isovaleryl-ACP + H+ + Malonyl-[acyl-carrier protein] -> 5-methyl-3-oxo-hexanoyl-ACP + acyl carrier protein + CO2 in the cytosol. 3-methylbutanoyl-ACPmalonyl-[acyl-carrier-protein] C-acyltransferase (decarboxylating) (EC 2.3.1.41), encoded by (SAG0328_RS112225 or SAG0328_RS120115) and SAG0328_RS112250. MetaNetX MNXR47561.
- 5-methyl-3-oxo-hexanoyl-ACP + H+ + NADPH <-> 5-methyl-3-hydroxy-hexanoyl-ACP + NADP+ in the cytosol. 5-methyl-3-oxo-hexanoyl-ACPNADP+ oxidoreductase (EC 1.1.1.100), encoded by SAG0328_RS112230 or SAG0328_RS120150. MetaNetX MNXR27659.
- 5-methyl-3-hydroxy-hexanoyl-ACP -> 5-methyl-trans-hex-2-enoyl-ACP + H2O in the cytosol. 5-methyl-3-hydroxy-hexanoyl-ACP hydro-lyase (EC 4.2.1.59), no gene assigned. MetaNetX MNXR27660.
- 5-methyl-trans-hex-2-enoyl-ACP + H+ + NADPH -> 5-methyl-hexanoyl-ACP + NADP+ in the cytosol. 5mthex2eACP[c][e]:nad[c]P+ oxidoreductase (A-specific) (EC 1.3.1.10), no gene assigned. MetaNetX MNXR27661.
- 5-methyl-hexanoyl-ACP + H+ + Malonyl-[acyl-carrier protein] -> 7-methyl-3-oxo-octanoyl-ACP + acyl carrier protein + CO2 in the cytosol. 5-methyl-hexanoyl-ACPmalonyl-[acyl-carrier-protein] C-acyltransferase (decarboxylating) (EC 2.3.1.41), encoded by SAG0328_RS112250 and (SAG0328_RS120115 or SAG0328_RS112225). MetaNetX MNXR47562.
- 7-methyl-3-oxo-octanoyl-ACP + H+ + NADPH <-> 7-methyl-3-hydroxy-octanoyl-ACP + NADP+ in the cytosol. 7-methyl-3-oxo-octanoyl-ACPNADP+ oxidoreductase (EC 1.1.1.100), encoded by SAG0328_RS120150 or SAG0328_RS112230. MetaNetX MNXR27663.
- 7-methyl-3-hydroxy-octanoyl-ACP -> 7-methyl-trans-oct-2-enoyl-ACP + H2O in the cytosol. 7-methyl-3-hydroxy-octanoyl-ACP hydro-lyase (EC 4.2.1.59), no gene assigned. MetaNetX MNXR27664.
- 7-methyl-trans-oct-2-enoyl-ACP + H+ + NADPH -> 7-methyl-octanoyl-ACP + NADP+ in the cytosol. 7mtoct2eACP[c][e]:nad[c]P+ oxidoreductase (A-specific) (EC 1.3.1.10), no gene assigned. MetaNetX MNXR27665.
- 7-methyl-octanoyl-ACP + H+ + Malonyl-[acyl-carrier protein] -> 9-methyl-3-oxo-decanoyl-ACP + acyl carrier protein + CO2 in the cytosol. 7-methyl-octanoyl-ACPmalonyl-[acyl-carrier-protein] C-acyltransferase (decarboxylating) (EC 2.3.1.41), encoded by SAG0328_RS112250 and (SAG0328_RS112225 or SAG0328_RS120115). MetaNetX MNXR47563.
- 9-methyl-3-oxo-decanoyl-ACP + H+ + NADPH <-> 9-methyl-3-hydroxy-decanoyl-ACP + NADP+ in the cytosol. 9-methyl-3-oxo-decanoyl-ACPNADP+ oxidoreductase (EC 1.1.1.100), encoded by SAG0328_RS120150 or SAG0328_RS112230. MetaNetX MNXR27667.
- 9-methyl-3-hydroxy-decanoyl-ACP -> 9-methyl-trans-dec-2-enoyl-ACP + H2O in the cytosol. 9-methyl-3-hydroxy-decanoyl-ACP hydro-lyase (EC 4.2.1.59), no gene assigned. MetaNetX MNXR27668.
- 9-methyl-trans-dec-2-enoyl-ACP + H+ + NADPH -> 9-methyl-decanoyl-ACP + NADP+ in the cytosol. 9mtdec2eACP[c][e]:nad[c]P+ oxidoreductase (A-specific (EC 1.3.1.10), no gene assigned. MetaNetX MNXR27669.
- 9-methyl-decanoyl-ACP + H+ + Malonyl-[acyl-carrier protein] -> 11-methyl-3-oxo-dodecanoyl-ACP + acyl carrier protein + CO2 in the cytosol. 9-methyl-decanoyl-ACPmalonyl-[acyl-carrier-protein] C-acyltransferase (decarboxylating) (EC 2.3.1.41), encoded by (SAG0328_RS120115 or SAG0328_RS112225) and SAG0328_RS112250. MetaNetX MNXR47564.
- 11-methyl-3-oxo-dodecanoyl-ACP + H+ + NADPH <-> 11-methyl-3-hydroxy-dodecanoyl-ACP + NADP+ in the cytosol. 11-methyl-3-oxo-dodecanoyl-ACPNADP+ oxidoreductase (EC 1.1.1.100), encoded by SAG0328_RS120150 or SAG0328_RS112230. MetaNetX MNXR27671.
- 11-methyl-3-hydroxy-dodecanoyl-ACP -> 11-methyl-trans-dodec-2-enoyl-ACP + H2O in the cytosol. 11-methyl-3-hydroxy-dodecanoyl-ACP hydro-lyase (EC 4.2.1.59), no gene assigned. MetaNetX MNXR27672.
- 11-methyl-trans-dodec-2-enoyl-ACP + H+ + NADPH -> 11-methyl-dodecanoyl-ACP + NADP+ in the cytosol. 11mtddec2eACP[c][e]:nad[c]P+ oxidoreductase (A-specific) (EC 1.3.1.10), no gene assigned. MetaNetX MNXR27673.
- 11-methyl-dodecanoyl-ACP + H+ + Malonyl-[acyl-carrier protein] -> 13-methyl-3-oxo-tetra-decanoyl-ACP + acyl carrier protein + CO2 in the cytosol. 11-methyl-dodecanoyl-ACPmalonyl-[acyl-carrier-protein] C-acyltransferase (decarboxylating) (EC 2.3.1.41), encoded by (SAG0328_RS112225 or SAG0328_RS120115) and SAG0328_RS112250. MetaNetX MNXR47565.
- 13-methyl-3-oxo-tetra-decanoyl-ACP + H+ + NADPH <-> 13-methyl-3-hydroxy-tetra-decanoyl-ACP + NADP+ in the cytosol. 13-methyl-3-oxo-tetra-decanoyl-ACPNADP+ oxidoreductase (EC 1.1.1.100), encoded by SAG0328_RS112230 or SAG0328_RS120150. MetaNetX MNXR27675.
- 13-methyl-3-hydroxy-tetra-decanoyl-ACP -> 13-methyl-trans-tetra-dec-2-enoyl-ACP + H2O in the cytosol. 13-methyl-3-hydroxy-tetra-decanoyl-ACP hydro-lyase (EC 4.2.1.59), no gene assigned. MetaNetX MNXR27676.
- 13-methyl-trans-tetra-dec-2-enoyl-ACP + H+ + NADPH -> 13-methyl-tetra-decanoyl-ACP + NADP+ in the cytosol. 13mtmrs2eACP[c][e]:nad[c]P+ oxidoreductase (A-specific) (EC 1.3.1.10), no gene assigned. MetaNetX MNXR27677.
- 13-methyl-tetra-decanoyl-ACP + H+ + Malonyl-[acyl-carrier protein] -> 15-methyl-3-oxo-hexa-decanoyl-ACP + acyl carrier protein + CO2 in the cytosol. 13-methyl-tetra-decanoyl-ACPmalonyl-[acyl-carrier-protein] C-acyltransferase (decarboxylating) (EC 2.3.1.41), encoded by SAG0328_RS112250 and (SAG0328_RS120115 or SAG0328_RS112225). MetaNetX MNXR47566.
- 15-methyl-3-oxo-hexa-decanoyl-ACP + H+ + NADPH <-> 15-methyl-3-hydroxy-hexa-decanoyl-ACP + NADP+ in the cytosol. 15-methyl-3-oxo-hexa-decanoyl-ACPNADP+ oxidoreductase (EC 1.1.1.100), encoded by SAG0328_RS112230 or SAG0328_RS120150. MetaNetX MNXR27679.
- 15-methyl-3-hydroxy-hexa-decanoyl-ACP -> 15-methyl-trans-hexa-dec-2-enoyl-ACP + H2O in the cytosol. 15-methyl-3-hydroxy-hexa-decanoyl-ACP hydro-lyase (EC 4.2.1.59), no gene assigned. MetaNetX MNXR27680.
- 15-methyl-trans-hexa-dec-2-enoyl-ACP + H+ + NADPH -> 15-methyl-hexa-decanoyl-ACP + NADP+ in the cytosol. 15mtpalm2eACP[c][e]:nad[c]P+ oxidoreductase (A-specific) (EC 1.3.1.10), no gene assigned. MetaNetX MNXR27681.
- 2-methylbutanoyl-ACP,2-methylbutyryl-ACP + H+ + Malonyl-[acyl-carrier protein] -> 4-methyl-3-oxo-hexanoyl-ACP + acyl carrier protein + CO2 in the cytosol. 4-methyl-3-oxo-hexanoyl-ACPmalonyl-[acyl-carrier-protein] C-acyltransferase (decarboxylating) (EC 2.3.1.41), encoded by (SAG0328_RS112225 or SAG0328_RS120115) and SAG0328_RS112250. MetaNetX MNXR47554.
- 4-methyl-3-oxo-hexanoyl-ACP + H+ + NADPH <-> 4-methyl-3-hydroxy-hexanoyl-ACP + NADP+ in the cytosol. 4-methyl-3-oxo-hexanoyl-ACPNADP+ oxidoreductase (EC 1.1.1.100), encoded by SAG0328_RS112230 or SAG0328_RS120150. MetaNetX MNXR27634.
- 4-methyl-3-hydroxy-hexanoyl-ACP -> 4-methyl-trans-hex-2-enoyl-ACP + H2O in the cytosol. 4-methyl-3-hydroxy-hexanoyl-ACP hydro-lyase (EC 4.2.1.59), no gene assigned. MetaNetX MNXR27635.
- 4-methyl-trans-hex-2-enoyl-ACP + H+ + NADPH -> 4-methyl-hexanoyl-ACP + NADP+ in the cytosol. 4mthex2eACP[c][e]:nad[c]P+ oxidoreductase (A-specific) (EC 1.3.1.10), no gene assigned. MetaNetX MNXR27636.
- 4-methyl-hexanoyl-ACP + H+ + Malonyl-[acyl-carrier protein] -> 6-methyl-3-oxo-octanoyl-ACP + acyl carrier protein + CO2 in the cytosol. 4-methyl-hexanoyl-ACPmalonyl-[acyl-carrier-protein] C-acyltransferase (decarboxylating) (EC 2.3.1.41), encoded by (SAG0328_RS120115 or SAG0328_RS112225) and SAG0328_RS112250. MetaNetX MNXR47555.
- 6-methyl-3-oxo-octanoyl-ACP + H+ + NADPH <-> 6-methyl-3-hydroxy-octanoyl-ACP + NADP+ in the cytosol. 6-methyl-3-oxo-octanoyl-ACPNADP+ oxidoreductase (EC 1.1.1.100), encoded by SAG0328_RS120150 or SAG0328_RS112230. MetaNetX MNXR27638.
- 6-methyl-3-hydroxy-octanoyl-ACP -> 6-methyl-trans-oct-2-enoyl-ACP + H2O in the cytosol. 6-methyl-3-hydroxy-octanoyl-ACP hydro-lyase (EC 4.2.1.59), no gene assigned. MetaNetX MNXR27639.
- 6-methyl-trans-oct-2-enoyl-ACP + H+ + NADPH -> 6-methyl-octanoyl-ACP + NADP+ in the cytosol. 6mtoct2eACP[c][e]:nad[c]P+ oxidoreductase (A-specific) (EC 1.3.1.10), no gene assigned. MetaNetX MNXR27640.
- 6-methyl-octanoyl-ACP + H+ + Malonyl-[acyl-carrier protein] -> 8-methyl-3-oxo-decanoyl-ACP + acyl carrier protein + CO2 in the cytosol. 6-methyl-octanoyl-ACPmalonyl-[acyl-carrier-protein] C-acyltransferase (decarboxylating) (EC 2.3.1.41), encoded by (SAG0328_RS112225 or SAG0328_RS120115) and SAG0328_RS112250. MetaNetX MNXR47556.
- 8-methyl-3-oxo-decanoyl-ACP + H+ + NADPH <-> 8-methyl-3-hydroxy-decanoyl-ACP + NADP+ in the cytosol. 8-methyl-3-oxo-decanoyl-ACPNADP+ oxidoreductase (EC 1.1.1.100), encoded by SAG0328_RS120150 or SAG0328_RS112230. MetaNetX MNXR27642.
- 8-methyl-3-hydroxy-decanoyl-ACP -> 8-methyl-trans-dec-2-enoyl-ACP + H2O in the cytosol. 8-methyl-3-hydroxy-decanoyl-ACP hydro-lyase (EC 4.2.1.59), no gene assigned. MetaNetX MNXR27643.
- 8-methyl-trans-dec-2-enoyl-ACP + H+ + NADPH -> 8-methyl-decanoyl-ACP + NADP+ in the cytosol. 8mtdec2eACP[c][e]:nad[c]P+ oxidoreductase (A-specific) (EC 1.3.1.10), no gene assigned. MetaNetX MNXR27644.
- 8-methyl-decanoyl-ACP + H+ + Malonyl-[acyl-carrier protein] -> 10-methyl-3-oxo-dodecanoyl-ACP + acyl carrier protein + CO2 in the cytosol. 8-methyl-decanoyl-ACPmalonyl-[acyl-carrier-protein] C-acyltransferase (decarboxylating) (EC 2.3.1.41), encoded by (SAG0328_RS120115 or SAG0328_RS112225) and SAG0328_RS112250. MetaNetX MNXR47557.
- 10-methyl-3-oxo-dodecanoyl-ACP + H+ + NADPH <-> 10-methyl-3-hydroxy-dodecanoyl-ACP + NADP+ in the cytosol. 10-methyl-3-oxo-dodecanoyl-ACPNADP+ oxidoreductase (EC 1.1.1.100), encoded by SAG0328_RS120150 or SAG0328_RS112230. MetaNetX MNXR27646.
- 10-methyl-3-hydroxy-dodecanoyl-ACP -> 10-methyl-trans-dodec-2-enoyl-ACP + H2O in the cytosol. 10-methyl-3-hydroxy-dodecanoyl-ACP hydro-lyase (EC 4.2.1.59), no gene assigned. MetaNetX MNXR27647.
- 10-methyl-trans-dodec-2-enoyl-ACP + H+ + NADPH -> 10-methyl-dodecanoyl-ACP + NADP+ in the cytosol. 10mtddec2eACP[c][e]:nad[c]P+ oxidoreductase (A-specific) (EC 1.3.1.10), no gene assigned. MetaNetX MNXR27648.
- 10-methyl-dodecanoyl-ACP + H+ + Malonyl-[acyl-carrier protein] -> 12-methyl-3-oxo-tetra-decanoyl-ACP + acyl carrier protein + CO2 in the cytosol. 10-methyl-dodecanoyl-ACPmalonyl-[acyl-carrier-protein] C-acyltransferase (decarboxylating) (EC 2.3.1.41), encoded by (SAG0328_RS120115 or SAG0328_RS112225) and SAG0328_RS112250. MetaNetX MNXR47558.
- 12-methyl-3-oxo-tetra-decanoyl-ACP + H+ + NADPH <-> 12-methyl-3-hydroxy-tetra-decanoyl-ACP + NADP+ in the cytosol. 12-methyl-3-oxo-tetra-decanoyl-ACPNADP+ oxidoreductase (EC 1.1.1.100), encoded by SAG0328_RS120150 or SAG0328_RS112230. MetaNetX MNXR27650.
- 12-methyl-3-hydroxy-tetra-decanoyl-ACP -> 12-methyl-trans-tetra-dec-2-enoyl-ACP + H2O in the cytosol. 12-methyl-3-hydroxy-tetra-decanoyl-ACP hydro-lyase (EC 4.2.1.59), no gene assigned. MetaNetX MNXR27651.
- 12-methyl-trans-tetra-dec-2-enoyl-ACP + H+ + NADPH -> 12-methyl-tetra-decanoyl-ACP + NADP+ in the cytosol. 12mtmrs2eACP[c][e]:nad[c]P+ oxidoreductase (A-specific) (EC 1.3.1.10), no gene assigned. MetaNetX MNXR27652.
- 12-methyl-tetra-decanoyl-ACP + H+ + Malonyl-[acyl-carrier protein] -> 14-methyl-3-oxo-hexa-decanoyl-ACP + acyl carrier protein + CO2 in the cytosol. 12-methyl-tetra-decanoyl-ACPmalonyl-[acyl-carrier-protein] C-acyltransferase (decarboxylating) (EC 2.3.1.41), encoded by SAG0328_RS112250 and (SAG0328_RS120115 or SAG0328_RS112225). MetaNetX MNXR47559.
- 14-methyl-3-oxo-hexa-decanoyl-ACP + H+ + NADPH <-> 14-methyl-3-hydroxy-hexa-decanoyl-ACP + NADP+ in the cytosol. 14-methyl-3-oxo-hexa-decanoyl-ACPNADP+ oxidoreductase (EC 1.1.1.100), encoded by SAG0328_RS112230 or SAG0328_RS120150. MetaNetX MNXR27654.
- 14-methyl-3-hydroxy-hexa-decanoyl-ACP -> 14-methyl-trans-hexa-dec-2-enoyl-ACP + H2O in the cytosol. 14-methyl-3-hydroxy-hexa-decanoyl-ACP hydro-lyase (EC 4.2.1.59), no gene assigned. MetaNetX MNXR27655.
- 14-methyl-trans-hexa-dec-2-enoyl-ACP + H+ + NADPH -> 14-methyl-hexa-decanoyl-ACP + NADP+ in the cytosol. 14mtpalm2eACP[c][e]:nad[c]P+ oxidoreductase (A-specific) (EC 1.3.1.10), no gene assigned. MetaNetX MNXR27656.
- 4-methyl-pentanoyl-ACP + H+ + Malonyl-[acyl-carrier protein] -> 6-methyl-3-oxo-heptanoyl-ACP + acyl carrier protein + CO2 in the cytosol. 4-methyl-pentanoyl-ACPmalonyl-[acyl-carrier-protein] C-acyltransferase (decarboxylating) (EC 2.3.1.41), encoded by (SAG0328_RS120115 or SAG0328_RS112225) and SAG0328_RS112250. MetaNetX MNXR47569.
- 6-methyl-3-oxo-heptanoyl-ACP + H+ + NADPH <-> 6-methyl-3-hydroxy-heptanoyl-ACP + NADP+ in the cytosol. 6-methyl-3-oxo-heptanoyl-ACPNADP+ oxidoreductase (EC 1.1.1.100), encoded by SAG0328_RS112230 or SAG0328_RS120150. MetaNetX MNXR27688.
- 6-methyl-heptanoyl-ACP + H+ + Malonyl-[acyl-carrier protein] -> 8-methyl-3-oxo-nonanoyl-ACP + acyl carrier protein + CO2 in the cytosol. 6-methyl-heptanoyl-ACPmalonyl-[acyl-carrier-protein] C-acyltransferase (decarboxylating) (EC 2.3.1.41), encoded by SAG0328_RS112250 and (SAG0328_RS112225 or SAG0328_RS120115). MetaNetX MNXR47570.
- 8-methyl-3-oxo-nonanoyl-ACP + H+ + NADPH <-> 8-methyl-3-hydroxy-nonanoyl-ACP + NADP+ in the cytosol. 8-methyl-3-oxo-nonanoyl-ACPNADP+ oxidoreductase (EC 1.1.1.100), encoded by SAG0328_RS112230 or SAG0328_RS120150. MetaNetX MNXR27692.
- 8-methyl-nonanoyl-ACP + H+ + Malonyl-[acyl-carrier protein] -> 10-methyl-3-oxo-undecanoyl-ACP + acyl carrier protein + CO2 in the cytosol. 8-methyl-nonanoyl-ACPmalonyl-[acyl-carrier-protein] C-acyltransferase (decarboxylating) (EC 2.3.1.41), encoded by SAG0328_RS112250 and (SAG0328_RS120115 or SAG0328_RS112225). MetaNetX MNXR47571.
- 10-methyl-3-oxo-undecanoyl-ACP + H+ + NADPH <-> 10-methyl-3-hydroxy-undecanoyl-ACP + NADP+ in the cytosol. 10-methyl-3-oxo-undecanoyl-ACPNADP+ oxidoreductase (EC 1.1.1.100), encoded by SAG0328_RS120150 or SAG0328_RS112230. MetaNetX MNXR27696.
- 2-Methylprop-2-enoyl-CoA + H2O -> (S)-3-Hydroxyisobutyryl-CoA in the cytosol. 3-hydroxyacyl-CoA dehydratase (3-hydroxyisobutyryl-CoA) (EC 4.2.1.17), encoded by WP_000667365.1. MetaNetX MNXR32870.
- 2-methylcrotonoyl-CoA(4-) + H2O <-> (2S,3S)-3-hydroxy-2-methylbutanoyl-CoA(4-) in the cytosol. 2-Methylprop-2-enoyl-CoA (2-Methylbut-2-enoyl-CoA) (EC 4.2.1.17), encoded by WP_000667365.1. MetaNetX MNXR1873.
- (2S,3S)-3-hydroxy-2-methylbutanoyl-CoA(4-) + NAD+ <-> 2-methylacetoacetyl-CoA(4-) + H+ + NADH in the cytosol. 3-hydroxyacyl-CoA dehydrogenase (2-Methylacetoacetyl-CoA) (EC 1.1.1.35), encoded by (SAG0328_RS116100 and unknown gene) or SAG0328_RS116100. MetaNetX MNXR2909.
- ATP + CoA + tetradecanoate (n-C14:0) -> AMP + Diphosphate + Tetradecanoyl-CoA (n-C14:0CoA) in the cytosol. Fatty-Acid- Coenzyme A Ligase (Tetradecanoate) (EC 6.2.1.3), encoded by SAG0328_RS117790 or WP_000894039.1.
- ATP + CoA + Hexadecanoate (n-C16:0) -> AMP + Palmitoyl-CoA (n-C16:0CoA) + Diphosphate in the cytosol. C160 Fatty Acid Activation (EC 6.2.1.3), encoded by WP_000894039.1 or SAG0328_RS117790.
- ATP + CoA + Hexadecenoate (n-C16:1) <-> AMP + Hexadecenoyl-CoA (n-C16:1CoA) + Diphosphate in the cytosol. Fatty-Acid- Coenzyme A Ligase (Hexadecenoate), encoded by SAG0328_RS117790 or WP_000894039.1. MetaNetX MNXR99156.
- ATP + CoA + octadecanoate (n-C18:0) -> AMP + Diphosphate + Stearoyl-CoA (n-C18:0CoA) in the cytosol. C180 Fatty Acid Activation (EC 6.2.1.3), encoded by SAG0328_RS117790 or WP_000894039.1.
- ATP + CoA + octadecenoate (n-C18:1) -> AMP + Octadecenoyl-CoA (n-C18:1CoA) + Diphosphate in the cytosol. C181 Fatty Acid Activation (EC 6.2.1.3), encoded by WP_000894039.1 or SAG0328_RS117790.
- ATP + CoA + Fatty acid (Anteiso-C15:0) <-> fa4coa,Anteiso-C15:0 CoA Anteisopentadecanoyl-CoA + AMP + Diphosphate in the cytosol. fatty-acid--CoA ligase (ANTEISO15) (EC 6.2.1.3), encoded by SAG0328_RS117790 or WP_000894039.1. MetaNetX MNXR27602.
- ATP + CoA + Fatty acid (Anteiso-C17:0) <-> fa12coa,Anteiso-C17:0 CoA Anteisoheptadecanoyl-CoA + AMP + Diphosphate in the cytosol. fatty-acid--CoA ligase (ANTEISO17) (EC 6.2.1.3), encoded by WP_000894039.1 or SAG0328_RS117790. MetaNetX MNXR27605.
- ATP + CoA + Fatty acid (Iso-C14:0) <-> AMP + fa1coa,Iso-C14:0 CoA Isotetradecanoyl-CoA + Diphosphate in the cytosol. fatty-acid--CoA ligase (ISO14) (EC 6.2.1.3), encoded by WP_000894039.1 or SAG0328_RS117790. MetaNetX MNXR27601.
- ATP + CoA + Fatty acid (Iso-C15:0) <-> AMP + fa3coa,Iso-C15:0 CoA Isopentadecanoyl-CoA + Diphosphate in the cytosol. fatty-acid--CoA ligase (ISO15) (EC 6.2.1.3), encoded by WP_000894039.1 or SAG0328_RS117790. MetaNetX MNXR27603.
- ATP + CoA + Fatty acid (iso-C16:0) <-> AMP + fa6coa,Iso-C16:0 CoA Isohexadecanoyl-CoA + Diphosphate in the cytosol. fatty-acid--CoA ligase (ISO16) (EC 6.2.1.3), encoded by WP_000894039.1 or SAG0328_RS117790. MetaNetX MNXR27604.
- ATP + CoA + Fatty acid (Iso-C17:0) <-> AMP + fa11coa, Iso-C17:0 CoA Isoheptadecanoyl-CoA + Diphosphate in the cytosol. fatty-acid--CoA ligase (ISO17) (EC 6.2.1.3), encoded by WP_000894039.1 or SAG0328_RS117790. MetaNetX MNXR27606.
- Acetoacetyl-CoA + H+ + NADH <-> (S)-3-hydroxybutanoyl-CoA(4-) + NAD+ in the cytosol. 3-hydroxyacyl-CoA dehydrogenase (acetoacetyl-CoA) (EC 1.1.1.35), encoded by (unknown gene and SAG0328_RS116100) or SAG0328_RS116100. MetaNetX MNXR2899.
- (S)-3-hydroxybutanoyl-CoA(4-) <-> crotonoyl-CoA(4-) + H2O in the cytosol. 3-hydroxyacyl-CoA dehydratase (3-hydroxybutanoyl-CoA) (EC 4.2.1.17), encoded by WP_000667365.1. MetaNetX MNXR1863.
- 3-Oxohexanoyl-CoA + H+ + NADH <-> (S)-3-Hydroxyhexanoyl-CoA + NAD+ in the cytosol. 3-hydroxyacyl-CoA dehydrogenase (3-oxohexanoyl-CoA) (EC 1.1.1.35), encoded by (SAG0328_RS116100 and unknown gene) or SAG0328_RS116100. MetaNetX MNXR2901.
- 3-Oxooctanoyl-CoA + H+ + NADH <-> (S)-3-Hydroxyoctanoyl-CoA + NAD+ in the cytosol. 3-hydroxyacyl-CoA dehydrogenase (3-oxooctanoyl-CoA) (EC 1.1.1.35), encoded by (unknown gene and SAG0328_RS116100) or SAG0328_RS116100. MetaNetX MNXR2902.
- (S)-3-Hydroxyoctanoyl-CoA <-> H2O + trans-Oct-2-enoyl-CoA in the cytosol. 3-hydroxyacyl-CoA dehydratase (3-hydroxyoctanoyl-CoA) (EC 4.2.1.17), encoded by WP_000667365.1. MetaNetX MNXR1867.
- 3-Oxodecanoyl-CoA + H+ + NADH <-> (S)-3-Hydroxydecanoyl-CoA + NAD+ in the cytosol. 3-hydroxyacyl-CoA dehydrogenase (3-oxodecanoyl-CoA) (EC 1.1.1.35), encoded by (unknown gene and SAG0328_RS116100) or SAG0328_RS116100. MetaNetX MNXR2903.
- (S)-3-Hydroxydecanoyl-CoA <-> trans-Dec-2-enoyl-CoA + H2O in the cytosol. 3-hydroxyacyl-CoA dehydratase (3-hydroxydecanoyl-CoA) (EC 4.2.1.17), encoded by WP_000667365.1. MetaNetX MNXR1868.
- 3-Oxododecanoyl-CoA + H+ + NADH <-> (S)-3-Hydroxydodecanoyl-CoA + NAD+ in the cytosol. 3-hydroxyacyl-CoA dehydrogenase (3-oxododecanoyl-CoA) (EC 1.1.1.35), encoded by (unknown gene and SAG0328_RS116100) or SAG0328_RS116100. MetaNetX MNXR2904.
- (S)-3-Hydroxydodecanoyl-CoA <-> trans-Dodec-2-enoyl-CoA + H2O in the cytosol. 3-hydroxyacyl-CoA dehydratase (3-hydroxydodecanoyl-CoA) (EC 4.2.1.17), encoded by WP_000667365.1. MetaNetX MNXR1869.
- 3-Oxotetradecanoyl-CoA + H+ + NADH <-> (S)-3-Hydroxytetradecanoyl-CoA + NAD+ in the cytosol. 3-hydroxyacyl-CoA dehydrogenase (3-oxotetradecanoyl-CoA) (EC 1.1.1.35), encoded by (SAG0328_RS116100 and unknown gene) or SAG0328_RS116100. MetaNetX MNXR2905.
- (S)-3-Hydroxytetradecanoyl-CoA <-> H2O + trans-Tetradec-2-enoyl-CoA in the cytosol. 3-hydroxyacyl-CoA dehydratase (3-hydroxytetradecanoyl-CoA) (EC 4.2.1.17), encoded by WP_000667365.1. MetaNetX MNXR1870.
- 3-oxopalmitoyl-CoA(4-) + H+ + NADH <-> (S)-3-Hydroxyhexadecanoyl-CoA + NAD+ in the cytosol. 3-hydroxyacyl-CoA dehydrogenase (3-oxohexadecanoyl-CoA) (EC 1.1.1.35), encoded by (SAG0328_RS116100 and unknown gene) or SAG0328_RS116100. MetaNetX MNXR2906.
- (S)-3-Hydroxyhexadecanoyl-CoA <-> H2O + trans-Hexadec-2-enoyl-CoA in the cytosol. 3-hydroxyacyl-CoA dehydratase (3-hydroxyhexadecanoyl-CoA) (EC 4.2.1.17), encoded by WP_000667365.1. MetaNetX MNXR1871.
- (3S)-3-Hydroxyadipyl-CoA + NAD+ -> H+ + NADH + 3-Oxoadipyl-CoA in the cytosol. 3-hydroxyadipyl-CoA dehydrogenase (NADH) (EC 1.1.1.35), encoded by (SAG0328_RS116100 and unknown gene) or SAG0328_RS116100. MetaNetX MNXR60328.
- Acetyl-ACP + H+ + Malonyl-[acyl-carrier protein] -> acyl carrier protein + Acetoacetyl-ACP + CO2 in the cytosol. beta-ketoacyl-ACP synthase (EC 2.3.1.41), encoded by SAG0328_RS112250 and (SAG0328_RS112225 or SAG0328_RS120115). MetaNetX MNXR83172.
- Acetoacetyl-ACP + H+ + NADPH <-> (3R)-3-Hydroxyacyl-[acyl-carrier protein] + NADP+ in the cytosol. 3-oxoacyl-[acyl-carrier-protein] reductase (n-C4:0) (EC 1.1.1.100), encoded by SAG0328_RS112230 or SAG0328_RS120150. MetaNetX MNXR74285.
- (3R)-3-Hydroxyacyl-[acyl-carrier protein] -> But-2-enoyl-[acyl-carrier protein] + H2O in the cytosol. 3-hydroxyacyl-[acyl-carrier-protein] dehydratase (n-C4:0) (EC 4.2.1.59), no gene assigned. MetaNetX MNXR71008.
- But-2-enoyl-[acyl-carrier protein] + H+ + NADH -> Butyryl-ACP (n-C4:0ACP) + NAD+ in the cytosol. enoyl-[acyl-carrier-protein] reductase (NADH) (n-C4:0) (EC 1.3.1.9), no gene assigned.
- Butyryl-ACP (n-C4:0ACP) + H+ + Malonyl-[acyl-carrier protein] -> 3-Oxohexanoyl-[acyl-carrier protein] + acyl carrier protein + CO2 in the cytosol. 3-oxoacyl-[acyl-carrier-protein] synthase (n-C6:0) (EC 2.3.1.41), encoded by SAG0328_RS112250 and (SAG0328_RS112225 or SAG0328_RS120115). MetaNetX MNXR81385.
- 3-Oxohexanoyl-[acyl-carrier protein] + H+ + NADPH <-> (R)-3-Hydroxyhexanoyl-[acyl-carrier protein] + NADP+ in the cytosol. 3-oxoacyl-[acyl-carrier-protein] reductase (n-C6:0) (EC 1.1.1.100), encoded by SAG0328_RS120150 or SAG0328_RS112230. MetaNetX MNXR68190.
- (R)-3-Hydroxyhexanoyl-[acyl-carrier protein] -> H2O + trans-Hex-2-enoyl-[acyl-carrier protein] in the cytosol. 3-hydroxyacyl-[acyl-carrier-protein] dehydratase (n-C6:0) (EC 4.2.1.59), no gene assigned. MetaNetX MNXR68177.
- H+ + NADH + trans-Hex-2-enoyl-[acyl-carrier protein] -> Hexanoyl-ACP (n-C6:0ACP) + NAD+ in the cytosol. enoyl-[acyl-carrier-protein] reductase (NADH) (n-C6:0) (EC 1.3.1.9), no gene assigned. MetaNetX MNXR68780.
- H+ + Hexanoyl-ACP (n-C6:0ACP) + Malonyl-[acyl-carrier protein] -> 3-Oxooctanoyl-[acyl-carrier protein] + acyl carrier protein + CO2 in the cytosol. 3-oxoacyl-[acyl-carrier-protein] synthase (n-C8:0) (EC 2.3.1.41), encoded by (SAG0328_RS120115 or SAG0328_RS112225) and SAG0328_RS112250. MetaNetX MNXR81386.
- 3-Oxooctanoyl-[acyl-carrier protein] + H+ + NADPH <-> (R)-3-Hydroxyoctanoyl-[acyl-carrier protein] + NADP+ in the cytosol. 3-oxoacyl-[acyl-carrier-protein] reductase (n-C8:0) (EC 1.1.1.100), encoded by SAG0328_RS120150 or SAG0328_RS112230. MetaNetX MNXR68191.
- (R)-3-Hydroxyoctanoyl-[acyl-carrier protein] -> H2O + trans-Oct-2-enoyl-[acyl-carrier protein] in the cytosol. 3-hydroxyacyl-[acyl-carrier-protein] dehydratase (n-C8:0) (EC 4.2.1.59), no gene assigned. MetaNetX MNXR68178.
- H+ + NADH + trans-Oct-2-enoyl-[acyl-carrier protein] -> NAD+ + Octanoyl-ACP (n-C8:0ACP) in the cytosol. enoyl-[acyl-carrier-protein] reductase (NADH) (n-C8:0) (EC 1.3.1.9), no gene assigned. MetaNetX MNXR68782.
- H+ + Malonyl-[acyl-carrier protein] + Octanoyl-ACP (n-C8:0ACP) -> 3-Oxodecanoyl-[acyl-carrier protein] + acyl carrier protein + CO2 in the cytosol. 3-oxoacyl-[acyl-carrier-protein] synthase (n-C10:0) (EC 2.3.1.41), encoded by SAG0328_RS112250 and (SAG0328_RS120115 or SAG0328_RS112225). MetaNetX MNXR81380.
- 3-Oxodecanoyl-[acyl-carrier protein] + H+ + NADPH <-> (R)-3-Hydroxydecanoyl-[acyl-carrier protein] + NADP+ in the cytosol. 3-oxoacyl-[acyl-carrier-protein] reductase (n-C10:0) (EC 1.1.1.100), encoded by SAG0328_RS120150 or SAG0328_RS112230. MetaNetX MNXR68183.
- (R)-3-Hydroxydecanoyl-[acyl-carrier protein] -> H2O + trans-Dec-2-enoyl-[acyl-carrier protein] in the cytosol. 3-hydroxyacyl-[acyl-carrier-protein] dehydratase (n-C10:0) (EC 4.2.1.59), no gene assigned. MetaNetX MNXR68167.
- H+ + NADH + trans-Dec-2-enoyl-[acyl-carrier protein] -> Decanoyl-ACP (n-C10:0ACP) + NAD+ in the cytosol. enoyl-[acyl-carrier-protein] reductase (NADH) (n-C10:0) (EC 1.3.1.9), no gene assigned. MetaNetX MNXR68768.
- Decanoyl-ACP (n-C10:0ACP) + H+ + Malonyl-[acyl-carrier protein] -> 3-Oxododecanoyl-[acyl-carrier protein] + acyl carrier protein + CO2 in the cytosol. 3-oxoacyl-[acyl-carrier-protein] synthase (n-C12:0) (EC 2.3.1.41), encoded by SAG0328_RS112250 and (SAG0328_RS112225 or SAG0328_RS120115). MetaNetX MNXR81381.
- 3-Oxododecanoyl-[acyl-carrier protein] + H+ + NADPH <-> (R)-3-Hydroxydodecanoyl-[acyl-carrier protein] + NADP+ in the cytosol. 3-oxoacyl-[acyl-carrier-protein] reductase (n-C12:0) (EC 1.1.1.100), encoded by SAG0328_RS112230 or SAG0328_RS120150. MetaNetX MNXR68184.
- (R)-3-Hydroxydodecanoyl-[acyl-carrier protein] -> H2O + trans-Dodec-2-enoyl-[acyl-carrier protein] in the cytosol. 3-hydroxyacyl-[acyl-carrier-protein] dehydratase (n-C12:0) (EC 4.2.1.59), no gene assigned. MetaNetX MNXR68168.
- H+ + NADH + trans-Dodec-2-enoyl-[acyl-carrier protein] -> Dodecanoyl-ACP (n-C12:0ACP) + NAD+ in the cytosol. enoyl-[acyl-carrier-protein] reductase (NADH) (n-C12:0) (EC 1.3.1.9), no gene assigned. MetaNetX MNXR68770.
- Dodecanoyl-ACP (n-C12:0ACP) + H+ + Malonyl-[acyl-carrier protein] -> 3-Oxotetradecanoyl-[acyl-carrier protein] + acyl carrier protein + CO2 in the cytosol. 3-oxoacyl-[acyl-carrier-protein] synthase (n-C14:0) (EC 2.3.1.41), encoded by (SAG0328_RS120115 or SAG0328_RS112225) and SAG0328_RS112250. MetaNetX MNXR81382.
- 3-Oxotetradecanoyl-[acyl-carrier protein] + H+ + NADPH <-> (R)-3-Hydroxytetradecanoyl-[acyl-carrier protein] + NADP+ in the cytosol. 3-oxoacyl-[acyl-carrier-protein] reductase (n-C14:0) (EC 1.1.1.100), encoded by SAG0328_RS112230 or SAG0328_RS120150. MetaNetX MNXR68185.
- (R)-3-Hydroxytetradecanoyl-[acyl-carrier protein] -> H2O + trans-Tetradec-2-enoyl-[acyl-carrier protein] in the cytosol. 3-hydroxyacyl-[acyl-carrier-protein] dehydratase (n-C14:0) (EC 4.2.1.59), no gene assigned. MetaNetX MNXR68170.
- H+ + NADH + trans-Tetradec-2-enoyl-[acyl-carrier protein] -> Myristoyl-ACP (n-C14:0ACP) + NAD+ in the cytosol. enoyl-[acyl-carrier-protein] reductase (NADH) (n-C14:0) (EC 1.3.1.9), no gene assigned. MetaNetX MNXR68773.
- H+ + Malonyl-[acyl-carrier protein] + Myristoyl-ACP (n-C14:0ACP) -> 3-Oxohexadecanoyl-[acyl-carrier protein] + acyl carrier protein + CO2 in the cytosol. 3-oxoacyl-[acyl-carrier-protein] synthase (n-C16:0) (EC 2.3.1.41), encoded by SAG0328_RS112250 and (SAG0328_RS112225 or SAG0328_RS120115). MetaNetX MNXR81383.
- 3-Oxohexadecanoyl-[acyl-carrier protein] + H+ + NADPH <-> R-3-hydroxypalmitoyl-[acyl-carrier protein] + NADP+ in the cytosol. 3-oxoacyl-[acyl-carrier-protein] reductase (n-C16:0) (EC 1.1.1.100), encoded by SAG0328_RS112230 or SAG0328_RS120150. MetaNetX MNXR68186.
- R-3-hydroxypalmitoyl-[acyl-carrier protein] -> H2O + trans-Hexadec-2-enoyl-[acyl-carrier protein] in the cytosol. 3-hydroxyacyl-[acyl-carrier-protein] dehydratase (n-C16:0) (EC 4.2.1.59), no gene assigned. MetaNetX MNXR68172.
- H+ + NADH + trans-Hexadec-2-enoyl-[acyl-carrier protein] -> NAD+ + Palmitoyl-ACP (n-C16:0ACP) in the cytosol. enoyl-[acyl-carrier-protein] reductase (NADH) (n-C16:0) (EC 1.3.1.9), no gene assigned. MetaNetX MNXR74372.
- H+ + Malonyl-[acyl-carrier protein] + Palmitoyl-ACP (n-C16:0ACP) -> 3-Oxooctadecanoyl-[acyl-carrier protein] + acyl carrier protein + CO2 in the cytosol. 3-oxoacyl-[acyl-carrier-protein] synthase (n-C18:0) (EC 2.3.1.41), encoded by SAG0328_RS112250 and (SAG0328_RS120115 or SAG0328_RS112225). MetaNetX MNXR79893.
- 3-Oxooctadecanoyl-[acyl-carrier protein] + H+ + NADPH <-> (R)-3-Hydroxyoctadecanoyl-[acyl-carrier protein] + NADP+ in the cytosol. 3-oxoacyl-[acyl-carrier-protein] reductase (n-C18:0) (EC 1.1.1.100), encoded by SAG0328_RS112230 or SAG0328_RS120150. MetaNetX MNXR27735.
- (R)-3-Hydroxyoctadecanoyl-[acyl-carrier protein] -> H2O + trans-octadec-2-enoyl-[acyl-carrier protein] in the cytosol. 3-hydroxyacyl-[acyl-carrier-protein] dehydratase (n-C18:0) (EC 4.2.1.59), no gene assigned. MetaNetX MNXR27736.
- H+ + NADH + trans-octadec-2-enoyl-[acyl-carrier protein] -> NAD+ + Octadecanoyl-ACP (n-C18:0ACP) in the cytosol. enoyl-[acyl-carrier-protein] reductase (NADH) (n-C18:0) (EC 1.3.1.9), no gene assigned. MetaNetX MNXR27738.

Genes: SAG0328_RS120150, SAG0328_RS112230, SAG0328_RS112250, SAG0328_RS120115, SAG0328_RS112225, WP_000667365.1, SAG0328_RS117790, WP_000894039.1, SAG0328_RS116100

Subsystem: Fatty acid synthesis